SRR22360824_bin.17 (ParkinsonLab/Chicken_microbiome): odd iso-branched-chain fatty acid biosynthesis
Organism: an organism or community that the file does not name
54 reactions and 4 genes.

reaction | equation | compartment | EC | gene rule | PMID
Dodecanoyl-[acyl-carrier protein]:malonyl-CoA C-acyltransferase(decarboxylating, oxoacyl- and enoyl-reducing) | H+ + NADH + (2E)-Dodecenoyl-[acp] => NAD + Dodecanoyl-ACP | cytosol | 1.3.1.9 | k141_160364_8840_8082 | -
dodecanoyl-[acyl-carrier-protein]:malonyl-[acyl-carrier-protein] C-acyltransferase (decarboxylating) | H+ + Dodecanoyl-ACP + Malonyl-acyl-carrierprotein- => CO2 + ACP + 3-oxotetradecanoyl-acp | cytosol | 2.3.1.179, 2.3.1.41 | k141_160364_14586_13357 | -
3-oxoacyl-[acyl-carrier-protein] synthase III, beta-ketoacyl-ACP synthase III / 3-ketoacyl-acyl carrier protein synthase III (KAS III) | Acetyl-CoA + ACP <=> CoA + Acetyl-ACP | cytosol | 2.3.1.179 | k141_160364_14580_13354 | -
Acyl-[acyl-carrier-protein]:malonyl-[acyl-carrier-protein] C-acyltransferase (decarboxylating) | H+ + Malonyl-acyl-carrierprotein- + Acetyl-ACP => CO2 + ACP + Acetoacetyl-ACP | cytosol | 2.3.1.179, 2.3.1.41 | k141_160364_14586_13357 | -
Dodecanoyl-[acyl-carrier-protein] hydrolase | H2O + Dodecanoyl-ACP => H+ + ACP + ddca | cytosol | 3.1.2.14 | - | -
(3R)-3-Hydroxybutanoyl-[acyl-carrier-protein] hydro-lyase | (R)-3-Hydroxybutanoyl-[acyl-carrier protein] => H2O + But-2-enoyl-[acyl-carrier protein] | cytosol | 4.2.1.59, 4.2.1.58, 4.2.1.60, 4.2.1.61 | - | -
Butyryl-[acyl-carrier protein]:malonyl-CoA C-acyltransferase(decarboxylating, oxoacyl- and enoyl-reducing) | H+ + NADH + But-2-enoyl-[acyl-carrier protein] => NAD + Butyryl-ACP | cytosol | 1.3.1.9 | k141_160364_8840_8082 | -
butyryl-[acyl-carrier protein]:malonyl-[acyl-carrier-protein] C-acyltransferase (decarboxylating) | H+ + Butyryl-ACP + Malonyl-acyl-carrierprotein- => CO2 + ACP + 3-Oxohexanoyl-[acp] | cytosol | 2.3.1.179, 2.3.1.41 | k141_160364_14586_13357 | -
Butyryl-[acyl-carrier protein]:malonyl-CoA C-acyltransferase(decarboxylating, oxoacyl- and enoyl-reducing and thioester-hydrolysing) | H+ + NADPH + But-2-enoyl-[acyl-carrier protein] => NADP + Butyryl-ACP | cytosol | 1.3.1.104, 1.3.1.10 | k141_160364_8837_8082 | -
3-hydroxyacyl-[acyl-carrier-protein] dehydratase (n-C4:0) | (R)-3-Hydroxyacyl-[acyl-carrier protein] <=> H2O + But-2-enoyl-[acyl-carrier protein] | cytosol | 4.2.1.59, 4.2.1.58, 4.2.1.60, 4.2.1.61 | - | -
(3R)-3-Hydroxybutanoyl-[acyl-carrier-protein] hydro-lyase | D-3-Hydroxyhexanoyl-[acp] <=> H2O + (2E)-Hexenoyl-[acp] | cytosol | 4.2.1.59, 4.2.1.58, 4.2.1.60, 4.2.1.61 | - | -
Hexanoyl-[acyl-carrier protein]:malonyl-CoA C-acyltransferase(decarboxylating, oxoacyl- and enoyl-reducing) | H+ + NADH + (2E)-Hexenoyl-[acp] => NAD + Hexanoyl-ACP | cytosol | 1.3.1.9 | k141_160364_8840_8082 | -
hexanoyl-[acyl-carrier protein]:malonyl-[acyl-carrier-protein] C-acyltransferase (decarboxylating) | H+ + Hexanoyl-ACP + Malonyl-acyl-carrierprotein- => CO2 + ACP + 3-oxooctanoyl-acp | cytosol | 2.3.1.179, 2.3.1.41 | k141_160364_14586_13357 | -
Hexanoyl-[acyl-carrier protein]:oxoacyl- and enoyl-reducing and thioester-hydrolysing) | H+ + NADPH + (2E)-Hexenoyl-[acp] => NADP + Hexanoyl-ACP | cytosol | 1.3.1.10, 1.3.1.104, 1.3.1.39 | k141_160364_8837_8082 | -
(3R)-3-Hydroxypalmitoyl-[acyl-carrier-protein] hydro-lyase | R-3-hydroxypalmitoyl-acyl-carrierprotein- <=> H2O + (2E)-Hexadecenoyl-[acp] | cytosol | 4.2.1.59, 4.2.1.58, 4.2.1.60, 4.2.1.61 | - | -
Hexadecanoyl-[acyl-carrier protein]:malonyl-CoA C-acyltransferase(decarboxylating, oxoacyl- and enoyl-reducing) | H+ + NADH + (2E)-Hexadecenoyl-[acp] => NAD + hexadecanoyl-acp | cytosol | 1.3.1.9 | k141_160364_8840_8082 | -
Hexadecanoyl-[acyl-carrier protein:malonyl-CoA C-acyltransferase(decarboxylating, oxoacyl- and enoyl-reducing and thioester-hydrolysing) | H+ + NADPH + (2E)-Hexadecenoyl-[acp] => NADP + hexadecanoyl-acp | cytosol | 1.3.1.104, 1.3.1.10 | k141_160364_8837_8082 | -
trans hexadecenoyl-[acp] reductase | H+ + NADH + (2E)-Hexadecenoyl-[acp] => NAD + Palmitoyl-ACP | cytosol | 1.3.1.9 | k141_160364_8840_8082 | -
trans hexadecenoyl-[acp] reductase (NADPH, B-specific) | H+ + NADPH + (2E)-Hexadecenoyl-[acp] <=> NADP + Palmitoyl-ACP | cytosol | 1.3.1.10, 1.3.1.104, 1.3.1.39 | k141_160364_8837_8082 | -
(3R)-3-Hydroxybutanoyl-[acyl-carrier-protein] hydro-lyase | (R)-3-Hydroxydecanoyl-[acyl-carrier protein] <=> H2O + (2E)-Decenoyl-[acp] | cytosol | 4.2.1.59, 4.2.1.58, 4.2.1.60, 4.2.1.61 | - | -
Decanoyl-[acyl-carrier protein]:malonyl-CoA C-acyltransferase(decarboxylating, oxoacyl- and enoyl-reducing) | H+ + NADH + (2E)-Decenoyl-[acp] => NAD + Decanoyl-ACP | cytosol | 1.3.1.9 | k141_160364_8840_8082 | -
Decanoyl-[acyl-carrier protein]:malonyl-[acyl-carrier-protein] C-acyltransferase (decarboxylating) | H+ + Decanoyl-ACP + Malonyl-acyl-carrierprotein- => CO2 + ACP + 3-oxododecanoyl-acp | cytosol | 2.3.1.179, 2.3.1.41 | k141_160364_14586_13357 | -
fatty-acyl-ACP hydrolase | H2O + Decanoyl-ACP => H+ + ACP + Decanoate | cytosol | 3.1.2.14 | - | -
Decanoyl-[acyl-carrier protein]:malonyl-CoA C-acyltransferase(decarboxylating, oxoacyl- and enoyl-reducing and thioester-hydrolysing) | H+ + NADPH + (2E)-Decenoyl-[acp] => NADP + Decanoyl-ACP | cytosol | 1.3.1.104, 1.3.1.10 | k141_160364_8837_8082 | -
(3R)-3-Hydroxybutanoyl-[acyl-carrier-protein] hydro-lyase | (R)-3-Hydroxyoctanoyl-[acyl-carrier protein] => H2O + (2E)-Octenoyl-[acp] | cytosol | 4.2.1.59, 4.2.1.58, 4.2.1.60, 4.2.1.61 | - | -
Octanoyl-[acyl-carrier protein]:malonyl-CoA C-acyltransferase(decarboxylating, oxoacyl- and enoyl-reducing) | H+ + NADH + (2E)-Octenoyl-[acp] => NAD + Octanoyl-ACP | cytosol | 1.3.1.9 | k141_160364_8840_8082 | -
Octanoyl-[acyl-carrier protein]:malonyl-[acyl-carrier-protein] C-acyltransferase (decarboxylating) | H+ + Octanoyl-ACP + Malonyl-acyl-carrierprotein- => CO2 + 3-oxodecanoyl-acp + ACP | cytosol | 2.3.1.179, 2.3.1.41 | k141_160364_14586_13357 | -
fatty-acyl-ACP hydrolase | H2O + Octanoyl-ACP => H+ + ACP + octanoate | cytosol | 3.1.2.14 | - | -
Octanoyl-[acyl-carrier protein]:malonyl-CoA C-acyltransferase(decarboxylating, oxoacyl- and enoyl-reducing and thioester-hydrolysing) | H+ + NADPH + (2E)-Octenoyl-[acp] => NADP + Octanoyl-ACP | cytosol | 1.3.1.10, 1.3.1.104, 1.3.1.39 | k141_160364_8837_8082 | -
(3R)-3-Hydroxypalmitoyl-[acyl-carrier-protein] hydro-lyase | HMA <=> H2O + (2E)-Tetradecenoyl-[acp] | cytosol | 4.2.1.59, 4.2.1.58, 4.2.1.60, 4.2.1.61 | - | -
Tetradecanoyl-[acyl-carrier protein]:malonyl-CoA C-acyltransferase(decarboxylating, oxoacyl- and enoyl-reducing) | H+ + NADH + (2E)-Tetradecenoyl-[acp] => NAD + Myristoyl-ACP | cytosol | 1.3.1.9 | k141_160364_8840_8082 | -
Tetradecanoyl-[acyl-carrier protein]:malonyl-[acyl-carrier-protein] C-acyltransferase (decarboxylating) | H+ + Myristoyl-ACP + Malonyl-acyl-carrierprotein- => CO2 + ACP + 3-oxohexadecanoyl-acp | cytosol | 2.3.1.179, 2.3.1.41 | k141_160364_14586_13357 | -
fatty-acyl-ACP hydrolase | H2O + Myristoyl-ACP => H+ + ACP + Myristic acid | cytosol | 3.1.2.14 | - | -
Tetradecanoyl-[acyl-carrier protein]:malonyl-CoA C-acyltransferase(decarboxylating, oxoacyl- and enoyl-reducing and thioester-hydrolysing) | H+ + NADPH + (2E)-Tetradecenoyl-[acp] => NADP + Myristoyl-ACP | cytosol | 1.3.1.104, 1.3.1.10 | k141_160364_8837_8082 | -
Dodecanoyl-[acyl-carrier protein]: malonyl-CoA C-acyltransferase(decarboxylating, oxoacyl- and enoyl-reducing and thioester-hydrolysing) | H+ + NADPH + (2E)-Dodecenoyl-[acp] => NADP + Dodecanoyl-ACP | cytosol | 1.3.1.10, 1.3.1.104, 1.3.1.39 | k141_160364_8837_8082 | -
acyl-[acyl-carrier-protein]:NAD+ oxidoreductase | H+ + NADH + trans-2,3-Dehydroacyl-[acyl-carrier protein] => NAD + Acyl-[acyl-carrier protein] | cytosol | 1.3.1.9 | k141_160364_8840_8082 | -
Acyl-[acyl-carrier protein]:NADP+ oxidoreductase (A-specific) | H+ + NADPH + trans-2,3-Dehydroacyl-[acyl-carrier protein] => NADP + Acyl-[acyl-carrier protein] | cytosol | 1.3.1.10, 1.3.1.104, 1.3.1.39 | k141_160364_8837_8082 | -
(3R)-3-Hydroxypalmitoyl-[acyl-carrier protein] hydro-lyase | R-3-hydroxypalmitoyl-acyl-carrierprotein- <=> H2O + 2-Hexadecenoyl-[acyl-carrier protein] | cytosol | 4.2.1.59, 4.2.1.58, 4.2.1.60, 4.2.1.61 | - | -
rxn07579 | H+ + NADH + (2E)-Octadecenoyl-[acp] => NAD + Stearoyl-[acyl-carrier protein] | cytosol | 1.3.1.9 | k141_160364_8840_8082 | -
RXN-9548 | H2O + Stearoyl-[acyl-carrier protein] => H+ + ACP + ocdca | cytosol | 3.1.2.14 | - | -
3-hydroxyacyl-[acyl-carrier-protein] dehydratase (n-C12:1) | (R)-3-hydroxy-cis-dodec-5-enoyl-[acyl-carrier protein] => H2O + trans-3-cis-5-dodecenoyl-[acyl-carrier protein] | cytosol | 4.2.1.59, 4.2.1.58, 4.2.1.60, 4.2.1.61 | - | -
enoyl-[acyl-carrier-protein] reductase (NADH) (n-C12:1) | H+ + NADH + trans-3-cis-5-dodecenoyl-[acyl-carrier protein] <=> NAD + cis-dodec-5-enoyl-[acyl-carrier protein] | cytosol | 1.3.1.9 | k141_160364_8840_8082 | -
enoyl-[acyl-carrier-protein] reductase (NADPH) (n-C12:1) | H+ + NADPH + trans-3-cis-5-dodecenoyl-[acyl-carrier protein] <=> NADP + cis-dodec-5-enoyl-[acyl-carrier protein] | cytosol | 1.3.1.104, 1.3.1.10 | k141_160364_8837_8082 | -
3-hydroxyacyl-[acyl-carrier-protein] dehydratase (n-C14:1) | (R)-3-hydroxy-cis-myristol-7-eoyl-[acyl-carrier protein] => H2O + trans-3-cis-7-myristoleoyl-[acyl-carrier protein] | cytosol | 4.2.1.59, 4.2.1.58, 4.2.1.60, 4.2.1.61 | - | -
enoyl-[acyl-carrier-protein] reductase (NADH) (n-C14:1) | H+ + NADH + trans-3-cis-7-myristoleoyl-[acyl-carrier protein] <=> NAD + Tetradecenoyl-ACP | cytosol | 1.3.1.9 | k141_160364_8840_8082 | -
enoyl-[acyl-carrier-protein] reductase (NADPH) (n-C14:1) | H+ + NADPH + trans-3-cis-7-myristoleoyl-[acyl-carrier protein] <=> NADP + Tetradecenoyl-ACP | cytosol | 1.3.1.104, 1.3.1.10 | k141_160364_8837_8082 | -
3-hydroxyacyl-[acyl-carrier-protein] dehydratase (n-C16:1) | (R)-3-hydroxy-cis-palm-9-eoyl-[acyl-carrier protein] => H2O + trans-3-cis-9-palmitoleoyl-[acyl-carrier protein] | cytosol | 4.2.1.59, 4.2.1.58, 4.2.1.60, 4.2.1.61 | - | -
enoyl-[acyl-carrier-protein] reductase (NADH) (n-C16:1) | H+ + NADH + trans-3-cis-9-palmitoleoyl-[acyl-carrier protein] <=> NAD + Hexadecenoyl-ACP | cytosol | 1.3.1.9 | k141_160364_8840_8082 | -
enoyl-[acyl-carrier-protein] reductase (NADPH) (n-C16:1) | H+ + NADPH + trans-3-cis-9-palmitoleoyl-[acyl-carrier protein] <=> NADP + Hexadecenoyl-ACP | cytosol | 1.3.1.104, 1.3.1.10 | k141_160364_8837_8082 | -
3-hydroxyacyl-[acyl-carrier-protein] dehydratase (n-C18:0) | R-3-Hydroxyoctadecanoyl-acyl-carrierprotein- => H2O + trans-octadec-2-enoyl-[acyl-carrier protein] | cytosol | 4.2.1.59, 4.2.1.58, 4.2.1.60, 4.2.1.61 | - | -
3-hydroxyacyl-[acyl-carrier-protein] dehydratase (n-C18:1) | (R)-3-hydroxy-cis-vacc-11-enoyl-[acyl-carrier protein] => H2O + trans-3-cis-11-vacceoyl-[acyl-carrier protein] | cytosol | 4.2.1.59, 4.2.1.58, 4.2.1.60, 4.2.1.61 | - | -
enoyl-[acyl-carrier-protein] reductase (NADH) (n-C18:1) | H+ + NADH + trans-3-cis-11-vacceoyl-[acyl-carrier protein] <=> NAD + Octadecenoyl-ACP | cytosol | 1.3.1.9 | k141_160364_8840_8082 | -
enoyl-[acyl-carrier-protein] reductase (NADPH) (n-C18:1) | H+ + NADPH + trans-3-cis-11-vacceoyl-[acyl-carrier protein] <=> NADP + Octadecenoyl-ACP | cytosol | 1.3.1.104, 1.3.1.10 | k141_160364_8837_8082 | -
fatty-acyl-ACP hydrolase | H2O + Octadecanoyl-ACP => H+ + ACP + ocdca | cytosol | 3.1.2.14 | - | -

Genes: k141_160364_8840_8082, k141_160364_14586_13357, k141_160364_8837_8082, k141_160364_14580_13354